iML1515_TRBA (SchubertP/DeleteriousGenes): tRNA charging
Organism: Escherichia coli str. K-12 substr. MG1655
21 reactions and 22 genes.
The model file names no subsystems; reactions are grouped by the subsystem or pathway that their identifiers have in BiGG, VMH, KEGG or MetaCyc, so a group may be only a fragment of its pathway.

1. Alanyl-tRNA synthetase (ALATRS), EC 6.1.1.7
   L-Alanine + TRNA(Ala) + ATP => L-Alanyl-tRNA(Ala) + AMP + Diphosphate + fwd efficiency ALATRS_enzyme  (cytosol)
   Genes: alaS [b2697]

2. Arginyl-tRNA synthetase (ARGTRS), EC 6.1.1.19
   L-Arginine + TRNA(Arg) + ATP => L-Arginyl-tRNA(Arg) + AMP + Diphosphate + fwd efficiency ARGTRS_enzyme  (cytosol)
   Genes: argS [b1876]

3. Asparaginyl-tRNA synthetase (ASNTRS), EC 6.1.1.22
   L-Asparagine + TRNA Asn C10H17O10PR2 + ATP => L-Asparaginyl-tRNA(Asn) + AMP + Diphosphate + fwd efficiency ASNTRS_enzyme  (cytosol)
   Genes: asnS [b0930]

4. Aspartyl-tRNA synthetase (ASPTRS), EC 6.1.1.12, 6.1.1.23
   L-Aspartate + TRNA(Asp) + ATP => L-Aspartyl-tRNA(Asp) + AMP + Diphosphate + fwd efficiency ASPTRS_enzyme  (cytosol)
   Genes: aspS [b1866]

5. Cysteinyl-tRNA synthetase (CYSTRS), EC 6.1.1.15, 6.1.1.16
   L-Cysteine + TRNA(Cys) + ATP => L-Cysteinyl-tRNA(Cys) + AMP + Diphosphate + fwd efficiency CYSTRS_enzyme  (cytosol)
   Genes: cysS [b0526]

6. Glutaminyl-tRNA synthetase (GLNTRS), EC 6.1.1.18
   L-Glutamine + TRNA(Gln) + ATP => L-Glutaminyl-tRNA(Gln) + AMP + Diphosphate + fwd efficiency GLNTRS_enzyme  (cytosol)
   Genes: glnS [b0680]

7. Glycyl-tRNA synthetase (GLYTRS), EC 6.1.1.14
   Glycine + TRNA(Gly) + ATP => Glycyl-tRNA(Gly) + AMP + Diphosphate + fwd efficiency GLYTRS_enzyme  (cytosol)
   Genes: glyS [b3559] and glyQ [b3560]

8. Histidyl-tRNA synthetase (HISTRS), EC 6.1.1.21
   L-Histidine + TRNA(His) + ATP => L-Histidyl-tRNA(His) + AMP + Diphosphate + fwd efficiency HISTRS_enzyme  (cytosol)
   Genes: hisS [b2514]

9. Isoleucyl-tRNA synthetase (ILETRS), EC 6.1.1.5
   L-Isoleucine + TRNA(Ile) + ATP => L-Isoleucyl-tRNA(Ile) + AMP + Diphosphate + fwd efficiency ILETRS_enzyme  (cytosol)
   Genes: ileS [b0026]

10. Leucyl-tRNA synthetase (LEUTRS), EC 6.1.1.4
   L-Leucine + TRNA(Leu) + ATP => L-Leucyl-tRNA(Leu) + AMP + Diphosphate + fwd efficiency LEUTRS_enzyme  (cytosol)
   Genes: leuS [b0642]

11. Methionyl-tRNA synthetase (METTRS), EC 6.1.1.10
   L-Methionine + TRNA(Met) + ATP => L-Methionyl-tRNA (Met) + AMP + Diphosphate + fwd efficiency METTRS_enzyme  (cytosol)
   Genes: metG [b2114]

12. Methionyl-tRNA formyltransferase (FMETTRS), EC 2.1.2.9
   10-Formyltetrahydrofolate + L-Methionyl-tRNA (Met) => N-Formylmethionyl-tRNA + H+ + 5,6,7,8-Tetrahydrofolate + fwd efficiency FMETTRS_enzyme  (cytosol)
   Genes: fmt [b3288]

13. Phenylalanyl-tRNA synthetase (PHETRS), EC 6.1.1.20
   L-Phenylalanine + TRNA(Phe) + ATP => L-Phenylalanyl-tRNA(Phe) + AMP + Diphosphate + fwd efficiency PHETRS_enzyme  (cytosol)
   Genes: pheT [b1713] and pheS [b1714]

14. Prolyl-tRNA synthetase (PROTRS), EC 6.1.1.15
   L-Proline + TRNA(Pro) + ATP => L-Prolyl-tRNA(Pro) + AMP + Diphosphate + fwd efficiency PROTRS_enzyme  (cytosol)
   Genes: proS [b0194]

15. Seryl-tRNA synthetase (SERTRS), EC 6.1.1.11
   L-Serine + TRNA(Ser) + ATP => L-Seryl-tRNA(Ser) + AMP + Diphosphate + fwd efficiency SERTRS_enzyme  (cytosol)
   Genes: serS [b0893]

16. Seryl-tRNA synthetase (selenocystein) (SERTRS2), EC 6.1.1.11
   L-Serine + TRNA(SeCys) + ATP => L-Seryl-tRNA(Sec) + AMP + Diphosphate + fwd efficiency SERTRS2_enzyme  (cytosol)
   Genes: serS [b0893]

17. Selenocysteine synthase (SELCYSS), EC 2.9.1.1
   Selenophosphate + L-Seryl-tRNA(Sec) => H+ + Phosphate + L-Selenocysteinyl-tRNA(Sec) + fwd efficiency SELCYSS_enzyme  (cytosol)
   Genes: selA [b3591]

18. Threonyl-tRNA synthetase (THRTRS), EC 6.1.1.3
   L-Threonine + TRNA(Thr) + ATP => L-Threonyl-tRNA(Thr) + AMP + Diphosphate + fwd efficiency THRTRS_enzyme  (cytosol)
   Genes: thrS [b1719]

19. Tryptophanyl-tRNA synthetase (TRPTRS), EC 6.1.1.2
   L-Tryptophan + TRNA(Trp) + ATP => L-Tryptophanyl-tRNA(Trp) + AMP + Diphosphate + fwd efficiency TRPTRS_enzyme  (cytosol)
   Genes: trpS [b3384]

20. Tyrosyl-tRNA synthetase (TYRTRS), EC 6.1.1.1
   L-Tyrosine + TRNA(Tyr) + ATP => L-Tyrosyl-tRNA(Tyr) + AMP + Diphosphate + fwd efficiency TYRTRS_enzyme  (cytosol)
   Genes: tyrS [b1637]

21. Valyl-tRNA synthetase (VALTRS), EC 6.1.1.9
   L-Valine + TRNA(Val) + ATP => L-Valyl-tRNA(Val) + AMP + Diphosphate + fwd efficiency VALTRS_enzyme  (cytosol)
   Genes: valS [b4258]